Thiamine metabolism in Enterococcus faecium E0688
Subsystem of AGORA2 Enterococcus faecium E0688, a genome-scale metabolic model of Enterococcus faecium E0688, version 2.01. It holds 5 reactions and 6 genes.

reaction | equation | compartment | EC | gene rule | PMID
hydroxymethylpyrimidine kinase (ATP) | 4-Amino-5-hydroxymethyl-2-methylpyrimidine + ATP → 4-Amino-2-methyl-5-phosphomethylpyrimidine + ADP + H+ | cytosol | 2.7.1.49 | OGM_RS09080 | -
phosphomethylpyrimidine kinase | 4-Amino-2-methyl-5-phosphomethylpyrimidine + ATP → 2-Methyl-4-amino-5-hydroxymethylpyrimidine diphosphate + ADP | cytosol | 2.7.4.7 | 1138887.3.1203_18.peg | -
tRNA uracil 4-sulfurtransferase | Adenylyl-[ThiS protein] + S-sulfanylcysteine-[IscS protein] + NADPH ⇌ AMP + HS-[IscS protein] + NADP+ + Thiocarboxy-[ThiS protein] | cytosol | - | 1138887.3.1478_15.peg | -
thiazole phosphate synthesis | ATP + L-cysteine + 1-deoxy-D-xylulose 5-phosphate + L-tyrosine → 4-Hydroxy-benzyl alcohol + 4-Methyl-5-(2-phosphoethyl)-thiazole + L-alanine + AMP + CO2 + H2O + H+ + Diphosphate | cytosol | - | unknown genes and (OGM_RS07790 or OGM_RS10530) and unknown genes | -
Thiamin Pyrophosphokinase (Ec 2.7.6.2) | ATP + Thiamin → AMP + H+ + Thiamine diphosphate | cytosol | 2.7.6.2 | OGM_RS14180 | -